One subsystem of KBase model GCF_000163895.2, a genome-scale metabolic model of Filifactor alocis ATCC 35896: 18 reactions and 9 genes.
The model file names no subsystems; reactions are grouped by the subsystem or pathway that their identifiers have in BiGG, VMH, KEGG or MetaCyc, so a group may be only a fragment of its pathway.

- ATP + H2CO3 + Holo-[carboxylase] <=> ADP + Phosphate + H+ + Carboxybiotin-carboxyl-carrier protein in the cytosol. biotin-carboxyl-carrier-protein:carbon-dioxide ligase (ADP-forming) (EC 6.3.4.14), encoded by accC [HMPREF0389_RS06995] and accB [HMPREF0389_RS07000] and HMPREF0389_RS02465.
- CoA + H+ + hexadecanoyl-acp <=> Palmitoyl-CoA + ACP in the cytosol. [Acyl-carrier-protein] acetyltransferase, encoded by fabD [HMPREF0389_RS06965].
- H+ + Malonyl-CoA + ACP <=> CoA + Malonyl-acyl-carrierprotein- in the cytosol. Malonyl-CoA:[acyl-carrier-protein] S-malonyltransferase (EC 2.3.1.39, 2.3.1.85, 2.3.1.86), encoded by fabD [HMPREF0389_RS06965].
- Butyryl-ACP + Malonyl-acyl-carrierprotein- => CO2 + 3-Oxohexanoyl-[acp] + ACP in the cytosol. butyryl-[acyl-carrier protein]:malonyl-[acyl-carrier-protein] C-acyltransferase (decarboxylating) (EC 2.3.1.179, 2.3.1.180, 2.3.1.41), encoded by HMPREF0389_RS06980 and fabF [HMPREF0389_RS06955].
- NADP + D-3-Hydroxyhexanoyl-[acp] <=> NADPH + 3-Oxohexanoyl-[acp] in the cytosol. (3R)-3-Hydroxyhexanoyl-[acyl-carrier-protein]:NADP+ oxidoreductase (EC 1.1.1.100, 2.3.1.85, 2.3.1.86), encoded by HMPREF0389_RS06825 and fabG [HMPREF0389_RS06960] and ymfI [HMPREF0389_RS07860].
- Acetyl-CoA + ACP <=> CoA + Acetyl-ACP in the cytosol. acetyl-CoA:[acyl-carrier-protein] S-acetyltransferase (EC 2.3.1.179, 2.3.1.180, 2.3.1.38), encoded by HMPREF0389_RS06980 and fabF [HMPREF0389_RS06955].
- Malonyl-acyl-carrierprotein- + Acetyl-ACP => CO2 + Acetoacetyl-ACP + ACP in the cytosol. Acyl-[acyl-carrier-protein]:malonyl-[acyl-carrier-protein] C-acyltransferase (decarboxylating) (EC 2.3.1.179, 2.3.1.180, 2.3.1.41), encoded by fabF [HMPREF0389_RS06955] and HMPREF0389_RS06980.
- NADP + (R)-3-Hydroxybutanoyl-[acyl-carrier protein] <=> NADPH + Acetoacetyl-ACP in the cytosol. (3R)-3-Hydroxybutanoyl-[acyl-carrier protein]:NADP+ oxidoreductase (EC 1.1.1.100, 2.3.1.85, 2.3.1.86), encoded by HMPREF0389_RS06825 and fabG [HMPREF0389_RS06960] and ymfI [HMPREF0389_RS07860].
- H+ + Hexanoyl-ACP + Malonyl-acyl-carrierprotein- => CO2 + 3-oxooctanoyl-acp + ACP in the cytosol. hexanoyl-[acyl-carrier protein]:malonyl-[acyl-carrier-protein] C-acyltransferase (decarboxylating) (EC 2.3.1.179, 2.3.1.180, 2.3.1.41), encoded by fabF [HMPREF0389_RS06955] and HMPREF0389_RS06980.
- NADP + (R)-3-Hydroxyoctanoyl-[acyl-carrier protein] <=> NADPH + H+ + 3-oxooctanoyl-acp in the cytosol. (3R)-3-Hydroxyoctanoyl-[acyl-carrier-protein]:NADP+ oxidoreductase (EC 1.1.1.100, 2.3.1.85, 2.3.1.86), encoded by HMPREF0389_RS06825 and fabG [HMPREF0389_RS06960] and ymfI [HMPREF0389_RS07860].
- Decanoyl-ACP + Malonyl-acyl-carrierprotein- => CO2 + 3-oxododecanoyl-acp + ACP in the cytosol. Decanoyl-[acyl-carrier protein]:malonyl-[acyl-carrier-protein] C-acyltransferase (decarboxylating) (EC 2.3.1.179, 2.3.1.180, 2.3.1.41), encoded by HMPREF0389_RS06980 and fabF [HMPREF0389_RS06955].
- NADP + D-3-Hydroxydodecanoyl-[acp] <=> NADPH + 3-oxododecanoyl-acp in the cytosol. (3R)-3-Hydroxydodecanoyl-[acyl-carrier-protein]:NADP+ oxidoreductase (EC 1.1.1.100, 2.3.1.85, 2.3.1.86), encoded by HMPREF0389_RS06825 and fabG [HMPREF0389_RS06960] and ymfI [HMPREF0389_RS07860].
- Dodecanoyl-ACP + Malonyl-acyl-carrierprotein- => CO2 + 3-oxotetradecanoyl-acp + ACP in the cytosol. dodecanoyl-[acyl-carrier-protein]:malonyl-[acyl-carrier-protein] C-acyltransferase (decarboxylating) (EC 2.3.1.179, 2.3.1.180, 2.3.1.41), encoded by HMPREF0389_RS06980 and fabF [HMPREF0389_RS06955].
- NADP + HMA <=> NADPH + 3-oxotetradecanoyl-acp in the cytosol. (3R)-3-Hydroxytetradecanoyl-[acyl-carrier-protein]:NADP+ oxidoreductase (EC 1.1.1.100, 2.3.1.85, 2.3.1.86), encoded by HMPREF0389_RS06825 and fabG [HMPREF0389_RS06960] and ymfI [HMPREF0389_RS07860].
- Myristoyl-ACP + Malonyl-acyl-carrierprotein- => CO2 + 3-oxohexadecanoyl-acp + ACP in the cytosol. Tetradecanoyl-[acyl-carrier protein]:malonyl-[acyl-carrier-protein] C-acyltransferase (decarboxylating) (EC 2.3.1.179, 2.3.1.180, 2.3.1.41), encoded by HMPREF0389_RS06980 and fabF [HMPREF0389_RS06955].
- NADP + R-3-hydroxypalmitoyl-acyl-carrierprotein- <=> NADPH + 3-oxohexadecanoyl-acp in the cytosol. (3R)-3-Hydroxypalmitoyl-[acyl-carrier-protein]:NADP+ oxidoreductase (EC 1.1.1.100, 2.3.1.85, 2.3.1.86), encoded by HMPREF0389_RS06825 and fabG [HMPREF0389_RS06960] and ymfI [HMPREF0389_RS07860].
- Octanoyl-ACP + Malonyl-acyl-carrierprotein- => CO2 + 3-oxodecanoyl-acp + ACP in the cytosol. Octanoyl-[acyl-carrier protein]:malonyl-[acyl-carrier-protein] C-acyltransferase (decarboxylating) (EC 2.3.1.179, 2.3.1.180, 2.3.1.41), encoded by fabF [HMPREF0389_RS06955] and HMPREF0389_RS06980.
- NADP + (R)-3-Hydroxydecanoyl-[acyl-carrier protein] <=> NADPH + H+ + 3-oxodecanoyl-acp in the cytosol. (3R)-3-Hydroxydecanoyl-[acyl-carrier-protein]:NADP+ oxidoreductase (EC 1.1.1.100, 2.3.1.85, 2.3.1.86), encoded by HMPREF0389_RS06825 and fabG [HMPREF0389_RS06960] and ymfI [HMPREF0389_RS07860].

Genes: HMPREF0389_RS06980, fabF, accC, accB, HMPREF0389_RS02465, fabD, HMPREF0389_RS06825, fabG, ymfI

Subsystem: Fatty acid biosynthesis